chlorophyll a degradation I in an organism or community that the file does not name
Subsystem of metaCycRxns (SysBioChalmers/RAVEN), a genome-scale metabolic model of an organism or community that the file does not name. It holds 6 reactions.

reaction | equation | compartment | EC | gene rule | PMID
RXN-7738: chlorophyll chlorophyllidohydrolase | Chlorophyll a + H2O -> Chlorophyllide + Phytol + H+ | several | 3.1.1.14 | - | -
RXN-7739 | Chlorophyllide + 2 H+ -> Pheophorbide a + Mg | several | 4.99.1.10 | - | -
3.1.1.82-RXN: pheophorbide-a hydrolase (decarboxylating) | Pheophorbide a + H+ + H2O -> CO2 + Pyropheophorbide a + Methanol | several | 3.1.1.82 | - | -
RXN-17252 | Pheophorbide a + O2 + 2 H+ + 2 Reduced-ferredoxins -> 3-[(3S,4S)-9-ethenyl-14-ethyl-21-(methoxycarbonyl)-4,8,13,18-tetramethyl-20-oxo-3,4,20,21,23,25-hexahydro-11H-phorbin-26-ium-21-id-3-yl]propanoate + 2 Oxidized-ferredoxins + H2O | several | - | - | -
RXN-17253 | 3-[(3S,4S)-9-ethenyl-14-ethyl-21-(methoxycarbonyl)-4,8,13,18-tetramethyl-20-oxo-3,4,20,21,23,25-hexahydro-11H-phorbin-26-ium-21-id-3-yl]propanoate + H2O -> Red chlorophyll catabolite | several | - | - | -
RXN-7741: RCC reductase | Red chlorophyll catabolite + 2 H+ + 2 Reduced-ferredoxins -> (82R,12S,13S)-12-(2-carboxyethyl)-3-ethyl-1-formyl-82-(methoxycarbonyl)-2,7,13,17-tetramethyl-18-vinyl-12,13-dihydro-8,10-ethanobilene-b-81,19(16H)-dione + 2 Oxidized-ferredoxins | several | 1.3.7.12 | - | -